AGORA2 Streptococcus pneumoniae 2081074: Valine, leucine, and isoleucine metabolism
Organism: Streptococcus pneumoniae 2081074
22 reactions and 12 genes.

1. dihydroxy-acid dehydratase (2,3-dihydroxy-3-methylbutanoate), EC 4.2.1.9
   (R)-2,3-Dihydroxy-3-methylbutanoate -> 3-methyl-2-oxobutanoate + H2O  (cytosol)
   Genes: 914137.3.2113.peg

2. 3-methyl-2-oxobutanoate synthase, EC 2.3.3.13, 4.1.3.12
   3-Carboxy-3-hydroxy-4-methylpentanoate + CoA + H+ <-> 3-methyl-2-oxobutanoate + Acetyl-CoA + H2O  (cytosol)
   Genes: 914137.3.1400.peg or 914137.3.1401.peg

3. Valine Transaminase, EC 2.6.1.42, 2.6.1.6
   2-Oxoglutarate + L-valine <-> 3-methyl-2-oxobutanoate + L-glutamate  (cytosol)
   Genes: 914137.3.480_18.peg

4. Isoleucine Transaminase, EC 2.6.1.42
   2-Oxoglutarate + L-isoleucine <-> 3-methyl-2-oxopentanoate + L-glutamate  (cytosol)
   Genes: 914137.3.480_18.peg

5. 2-oxoisovalerate dehydrogenase (acylating; 3-methyl-2-oxopentanoate), EC 1.2.1.25
   3-methyl-2-oxopentanoate + CoA + NAD+ -> 2-methylbutanoyl-CoA(4-) + CO2 + NADH  (cytosol)

6. Leucine Transaminase, EC 2.6.1.42, 2.6.1.6, 2.6.1.67
   2-Oxoglutarate + L-leucine <-> 4-methyl-2-oxopentanoate + L-glutamate  (cytosol)
   Genes: 914137.3.480_18.peg

7. 2-oxoisovalerate dehydrogenase (acylating; 4-methyl-2-oxopentaoate), EC 1.2.1.25
   4-methyl-2-oxopentanoate + CoA + NAD+ <-> CO2 + Isovaleryl-CoA + NADH  (cytosol)

8. (2R,3S)-3-methylmalate:NAD+ oxidoreductase
   D-erythro-3-Methylmalate + NAD+ -> 2-Oxobutanoate + CO2 + NADH  (cytosol)
   Genes: 914137.3.1399.peg

9. (S)-2-Aceto-2-hydroxybutanoate pyruvate-lyase (carboxylating), EC 2.2.1.6
   2-Oxobutanoate + Hydroxy ethyl Thiamin diphosphate <-> (S)-2-Aceto-2-hydroxybutanoate + Thiamine diphosphate  (cytosol)
   Genes: 914137.3.638_6.peg or 914137.3.639_7.peg

10. (S)-2-Aceto-2-hydroxybutanoate isomerase, EC 1.1.1.86, 5.4.99.3
   (S)-2-Aceto-2-hydroxybutanoate <-> (R)-3-Hydroxy-3-methyl-2-oxopentanoate  (cytosol)
   Genes: AMCSP09_RS06625

11. (R)-2,3-Dihydroxy-3-methylpentanoate:NADP+ oxidoreductase, EC 1.1.1.86
   (R)-2,3-Dihydroxy-3-methylpentanoate + NADP+ <-> (R)-3-Hydroxy-3-methyl-2-oxopentanoate + H+ + NADPH  (cytosol)
   Genes: AMCSP09_RS06625

12. ketol-acid reductoisomerase (2-Acetolactate), EC 1.1.1.86
   (S)-2-Aceto-2-hydroxybutanoate + H+ + NADPH <-> (R)-2,3-Dihydroxy-3-methylpentanoate + NADP+  (cytosol)
   Genes: 914137.3.640.peg

13. Dihydroxy-acid dehydratase (2,3-dihydroxy-3-methylpentanoate), EC 4.2.1.9
   (R)-2,3-Dihydroxy-3-methylpentanoate -> 3-methyl-2-oxopentanoate + H2O  (cytosol)
   Genes: 914137.3.2113.peg

14. pyruvatethiamin diphosphate acetaldehydetransferase, EC 2.2.1.6
   H+ + Pyruvate + Thiamine diphosphate -> CO2 + Hydroxy ethyl Thiamin diphosphate  (cytosol)
   Genes: AMCSP09_RS06620 and AMCSP09_RS06615

15. 2-Acetolactate pyruvate-lyase (carboxylating), EC 2.2.1.6
   (S)-2-Acetolactate + Thiamine diphosphate <-> Hydroxy ethyl Thiamin diphosphate + Pyruvate  (cytosol)
   Genes: 914137.3.638_6.peg or 914137.3.639_7.peg

16. 3-isopropylmalate dehydrogenase (EC 1.1.1.85)
   3-Carboxy-2-hydroxy-4-methylpentanoate + NAD+ <-> 3-Carboxy-4-methyl-2-oxopentanoate + H+ + NADH  (cytosol)
   Genes: 914137.3.1399.peg

17. 2-Oxo-4-methyl-3-carboxypentanoate decarboxylation, EC 1.1.1.85
   3-Carboxy-4-methyl-2-oxopentanoate + H+ -> 4-methyl-2-oxopentanoate + CO2  (cytosol)

18. 3-isopropylmalate dehydratase, EC 4.2.1.33
   3-Carboxy-2-hydroxy-4-methylpentanoate <-> 2-Isopropylmaleate + H2O  (cytosol)
   Genes: 914137.3.1397_16.peg

19. 2-isopropylmalate hydratase, EC 4.2.1.33
   2-Isopropylmaleate + H2O <-> 3-Carboxy-3-hydroxy-4-methylpentanoate  (cytosol)
   Genes: 914137.3.1397_16.peg

20. ketol-acid reductoisomerase (2,3-dihydroxy-3-methylbutanoate), EC 1.1.1.86
   (R)-2,3-Dihydroxy-3-methylbutanoate + NADP+ <-> (S)-2-Acetolactate + H+ + NADPH  (cytosol)
   Genes: 914137.3.640.peg

21. (S)-2-Acetolactate isomerase, EC 5.4.99.3, 1.1.1.86
   (S)-2-Acetolactate <-> 2-Oxo-3-hydroxyisovalerate  (cytosol)
   Genes: 914137.3.640.peg

22. ketol-acid reductoisomerase (2,3-dihydroxy-3-methylbutanoate), EC 1.1.1.86
   (R)-2,3-Dihydroxy-3-methylbutanoate + NADP+ <-> 2-Oxo-3-hydroxyisovalerate + H+ + NADPH  (cytosol)
   Genes: 914137.3.640.peg